One subsystem of AGORA2 Erysipelotrichaceae nov ERR1022417, a genome-scale metabolic model of Erysipelotrichaceae nov ERR1022417, version 2.01: 3 reactions and 5 genes.

reaction | equation | compartment | EC | gene rule | PMID
prephenate dehydrogenase | Nicotinamide adenine dinucleotide + Prephenate -> 3-(4-hydroxyphenyl)pyruvate + Carbon dioxide + Nicotinamide adenine dinucleotide - reduced | cytosol | 1.3.1.12 | ERR1022417.contigs.RAST.CDS.1410 | -
Tyrosine Transaminase | 2-Oxoglutarate + L-tyrosine <-> 3-(4-hydroxyphenyl)pyruvate + L-glutamate | cytosol | 2.6.1.1, 2.6.1.5, 2.6.1.57, 2.6.1.9 | (ERR1022417.contigs.RAST.CDS.610 or ERR1022417.contigs.RAST.CDS.2213 or ERR1022417.contigs.RAST.CDS.1417) or ERR1022417.contigs.RAST.CDS.1417 or (unknown gene and ERR1022417.contigs.RAST.CDS.1659) | -
PrephenateNADP+ oxidoreductase(decarboxylating) | Nicotinamide adenine dinucleotide phosphate + Prephenate -> 3-(4-hydroxyphenyl)pyruvate + Carbon dioxide + Nicotinamide adenine dinucleotide phosphate - reduced | cytosol | 1.3.1.13 | ERR1022417.contigs.RAST.CDS.1410 | -

Subsystem: Tyrosine metabolism